Vitamin B6 metabolism in Thermodesulfobacterium sp. (strain OPB45)
Subsystem of Path2Models BMID000000141016, a genome-scale metabolic model of Thermodesulfobacterium sp. (strain OPB45). It holds 3 reactions and 3 genes.
The model assigns no subsystems; reactions are grouped by the KEGG pathway of their KEGG reaction, so a group may be only a fragment of its pathway. Arrows are two-way because the pipeline did not curate directions.

- 2 H(+) + NADH(2-) + (2S)-2-amino-3-oxo-4-(phosphonatooxy)butanoate <-> 4-(phosphonooxy)-L-threonine + NAD(+) in the intracellular. NAD-dependent threonine 4-phosphate dehydrogenase (EC 1.1.1.262), encoded by TOPB45_1532.
- H2O + 4-(phosphonooxy)-L-threonine <-> 4-hydroxy-L-threonine + phosphate in the intracellular. O-Phospho-4-hydroxy-L-threonine phospho-lyase (adding water) (EC 4.2.3.1), encoded by TOPB45_1556.
- H(+) + 2 H2O + pyridoxine 5'-phosphate(2-) + phosphate <-> 3-ammonio-2-oxopropyl phosphate(1-) + 1-deoxy-D-xylulose 5-phosphate(2-) in the intracellular. pyridoxine 5'-phosphate synthase (EC 2.6.99.2), encoded by TOPB45_1438.

Genes: TOPB45_1556, TOPB45_1532, TOPB45_1438